Cardiolipin Biosynthesis CL(i-13:0/18:2(9Z,11Z)/i-20:0/25:0) (SMP0324107)

Organism: Mus musculus
Category: Metabolite Pathway / Metabolic

Description
Cardiolipin (CL) is an important component of the inner mitochondrial membrane where it constitutes about 20% of the total lipid composition. It is essential for the optimal function of numerous enzymes that are involved in mitochondrial energy metabolism (Wikipedia). Cardiolipin biosynthesis occurs mainly in the mitochondria, but there also exists an alternative synthesis route for CDP-diacylglycerol that takes place in the endoplasmic reticulum. This second route may supplement this pathway. All membrane-localized enzymes are coloured dark green in the image. First, dihydroxyacetone phosphate (or glycerone phosphate) from glycolysis is used by the cytosolic enzyme glycerol-3-phosphate dehydrogenase [NAD(+)] to synthesize sn-glycerol 3-phosphate. Second, the mitochondrial outer membrane enzyme glycerol-3-phosphate acyltransferase esterifies an acyl-group to the sn-1 position of sn-glycerol 3-phosphate to form 1-acyl-sn-glycerol 3-phosphate (lysophosphatidic acid or LPA). Third, the enzyme 1-acyl-sn-glycerol-3-phosphate acyltransferase converts LPA into phosphatidic acid (PA or 1,2-diacyl-sn-glycerol 3-phosphate) by esterifying an acyl-group to the sn-2 position of the glycerol backbone. PA is then transferred to the inner mitochondrial membrane to continue cardiolipin synthesis. Fourth, magnesium-dependent phosphatidate cytidylyltransferase catalyzes the conversion of PA into CDP-diacylglycerol. Fifth, CDP-diacylglycerol--glycerol-3-phosphate 3-phosphatidyltransferase synthesizes phosphatidylglycerophosphate (PGP). Sixth, phosphatidylglycerophosphatase and protein-tyrosine phosphatase dephosphorylates PGP to form phosphatidylglycerol (PG). Last, cardiolipin synthase catalyzes the synthesis of cardiolipin by transferring a phosphatidyl group from a second CDP-diacylglycerol to PG. It requires a divalent metal cation cofactor.

Proteins
Glycerol-3-phosphate dehydrogenase [NAD(+)], cytoplasmic (Gpd1, P13707); Glycerol-3-phosphate dehydrogenase [NAD(+)], cytoplasmic (Gpd1, Q5DTS5); 1-Acyl-sn-glycerol-3-phosphate acyltransferase epsilon (Agpat5, Q9D1E8); 1-acyl-sn-glycerol-3-phosphate acyltransferase epsilon (Agpat5, Q8CGN6); Phosphatidate cytidylyltransferase 2 (Cds2, Q99L43); Phosphatidate cytidylyltransferase 2 (Cds2, Q6NSU1); CDP-diacylglycerol--glycerol-3-phosphate 3-phosphatidyltransferase, mitochondrial (Pgs1, Q8BHF7); CDP-diacylglycerol--glycerol-3-phosphate 3-phosphatidyltransferase, mitochondrial (Pgs1, Q8R4R7); Phosphatidylglycerophosphatase and protein-tyrosine phosphatase 1 (Ptpmt1, Q66GT5); Phosphatidylglycerophosphatase and protein-tyrosine phosphatase 1 (Ptpmt1, Q9D622); Glycerol-3-phosphate acyltransferase; Cardiolipin synthase

Genes in the diagram
Gpam, Crls1

Metabolites
(9Z,11Z)-Octadecadienoyl-CoA; CDP-DG(i-13:0/18:2(9Z,11Z)); Coenzyme A; Cytidine monophosphate; Cytidine triphosphate; Dihydroxyacetone phosphate; Glycerol 3-phosphate; Hydrogen Ion; Isotridecanoyl-CoA; LysoPA(i-13:0/0:0); NAD; NADH; PA(i-13:0/18:2(9Z,11Z)); PG(16:0/16:0); PGP(i-13:0/18:2(9Z,11Z)); Phosphate; Pyrophosphate; Water

Reactions among these elements
1. Dihydroxyacetone phosphate + NADH => Glycerol 3-phosphate + NAD; catalyst: Glycerol-3-phosphate dehydrogenase [NAD(+)], cytoplasmic (Gpd1)
2. Isotridecanoyl-CoA + Glycerol 3-phosphate => Coenzyme A + LysoPA(i-13:0/0:0); catalyst: Glycerol-3-phosphate acyltransferase
3. LysoPA(i-13:0/0:0) + (9Z,11Z)-Octadecadienoyl-CoA => PA(i-13:0/18:2(9Z,11Z)) + Coenzyme A; catalyst: 1-Acyl-sn-glycerol-3-phosphate acyltransferase epsilon
4. Cytidine triphosphate + PA(i-13:0/18:2(9Z,11Z)) => Pyrophosphate + CDP-DG(i-13:0/18:2(9Z,11Z)); catalyst: Phosphatidate cytidylyltransferase 2
5. CDP-DG(i-13:0/18:2(9Z,11Z)) + Glycerol 3-phosphate => PGP(i-13:0/18:2(9Z,11Z)) + Cytidine monophosphate; catalyst: CDP-diacylglycerol--glycerol-3-phosphate 3-phosphatidyltransferase, mitochondrial

References
PMID 3027100, PMID 3755721, PMID 3015943, PMID 1721057, PMID 16682971, PMID 16141072